One subsystem of AGORA2 Helicobacter pylori GAMchJs136i, a genome-scale metabolic model of Helicobacter pylori GAMchJs136i, version 2.01: 15 reactions and 16 genes.
Reactions are grouped by the subsystem they have in other AGORA2 strains.

1. O3-acetyl-L-serine:pyrazole 1-(2-amino-2-carboxyethyl)transferase
   O-Acetyl-L-serine + Pyrazole ⇌ Acetate + beta-Pyrazol-1-ylalanine + proton  (cytoplasm)
   Genes: WP_001979109.1

2. L-2-amino-3-oxobutanoate decarboxylation (spontaneous), EC 1.1.1.381
   L-2-amino-3-oxobutanoic acid + proton → ammonioacetone + Carbon dioxide  (cytoplasm)
   Genes: HMPREF1436_RS05165
   MetaNetX MNXR68366

3. aspartate kinase, irreversible
   L-aspartate + ATP → 4-Phospho-L-aspartate + ADP  (cytoplasm)
   Genes: 1159064.3.1527.peg

4. aspartate-semialdehyde dehydrogenase, EC 1.2.1.11
   L-Aspartate 4-semialdehyde + Nicotinamide adenine dinucleotide phosphate + hydrogenphosphate ⇌ 4-Phospho-L-aspartate + proton + Nicotinamide adenine dinucleotide phosphate - reduced  (cytoplasm)
   Genes: 1159064.3.710_2.peg
   MetaNetX MNXR832

5. choline dehydrogenase, EC 1.1.1.-, 1.1.1.1
   Choline + Nicotinamide adenine dinucleotide → betaine aldehyde + proton + Nicotinamide adenine dinucleotide - reduced  (cytoplasm)
   Genes: HMPREF1436_RS05635 or HMPREF1436_RS03805
   Rhea 33054; KEGG R08557; MetaNetX MNXR96697

6. homoserine dehydrogenase (NADH), EC 1.1.1.3
   L-homoserine + Nicotinamide adenine dinucleotide ⇌ L-Aspartate 4-semialdehyde + proton + Nicotinamide adenine dinucleotide - reduced  (cytoplasm)
   Genes: 1159064.3.1487.peg
   MetaNetX MNXR3044

7. homoserine dehydrogenase (NADPH), EC 1.1.1.3
   L-homoserine + Nicotinamide adenine dinucleotide phosphate ⇌ L-Aspartate 4-semialdehyde + proton + Nicotinamide adenine dinucleotide phosphate - reduced  (cytoplasm)
   Genes: 1159064.3.1487.peg
   MetaNetX MNXR3045

8. homoserine kinase, EC 2.7.1.39
   ATP + L-homoserine → ADP + proton + O-phosphonato-L-homoserine(2-)  (cytoplasm)
   Genes: 1159064.3.378_6.peg
   Rhea 13988; KEGG R01771; MetaNetX MNXR100737

9. Threonine Synthase, EC 4.2.3.1
   Water + O-phosphonato-L-homoserine(2-) → hydrogenphosphate + L-threonine  (cytoplasm)
   Genes: 1159064.3.1015.peg
   KEGG R01466; MetaNetX MNXR104846

10. O-carbamoyl-L-serine ammonia-lyase (decarboxylating; pyruvate-forming)
   Water + proton + O-Carbamoyl-L-serine ⇌ Carbon dioxide + 2 Ammonium + Pyruvate  (cytoplasm)
   Genes: WP_001939413.1

11. 3-Phospho-D-glycerateNAD+ 2-oxidoreductase, EC 1.1.1.95
   3-Phospho-D-glycerate + Nicotinamide adenine dinucleotide ⇌ 3-phosphonatooxypyruvate(3-) + proton + Nicotinamide adenine dinucleotide - reduced  (cytoplasm)
   Genes: 1159064.3.1013.peg or 1159064.3.285.peg
   MetaNetX MNXR4184

12. Phosphoserine Transaminase, EC 2.6.1.52
   3-phosphonatooxypyruvate(3-) + L-glutamate → 2-Oxoglutarate + O-Phospho-L-serine  (cytoplasm)
   Genes: 1159064.3.651_2.peg
   Rhea 14332; KEGG R04173; MetaNetX MNXR103225

13. Phosphoserine Phosphatase (L-Serine), EC 3.1.3.3
   Water + O-Phospho-L-serine → hydrogenphosphate + L-serine  (cytoplasm)
   Genes: 1159064.3.113_4.peg
   Rhea 21211; KEGG R00582; MetaNetX MNXR103260

14. L-Serine hydro-lyase (adding homocysteine)
   Hydrogen sulfide + L-serine → L-cysteine + Water  (cytoplasm)
   Genes: HMPREF1436_RS04315
   MetaNetX MNXR35532

15. Glycine Hydroxymethyltransferase, Reversible, EC 2.1.2.1
   L-serine + 5,6,7,8-Tetrahydrofolate ⇌ Glycine + Water + 5,10-Methylenetetrahydrofolate  (cytoplasm)
   Genes: 1159064.3.760.peg
   Rhea 15484; KEGG R00945; MetaNetX MNXR100142

Genes: WP_001979109.1, HMPREF1436_RS05165, 1159064.3.710_2.peg, 1159064.3.1527.peg, HMPREF1436_RS05635, HMPREF1436_RS03805, HMPREF1436_RS04315, 1159064.3.760.peg, 1159064.3.1487.peg, 1159064.3.378_6.peg, WP_001939413.1, 1159064.3.1013.peg, 1159064.3.285.peg, 1159064.3.651_2.peg, 1159064.3.113_4.peg, 1159064.3.1015.peg

Subsystem: Glycine, serine, alanine, and threonine metabolism